One subsystem of 1196191.3 (emmamglass/PATHGENN), a genome-scale metabolic model of Listeria monocytogenes serotype 1/2a str. 10-1321: 17 reactions and 23 genes.
The model file names no subsystems; reactions are grouped by the subsystem or pathway that their identifiers have in BiGG, VMH, KEGG or MetaCyc, so a group may be only a fragment of its pathway.
The model names genes by KEGG entries, such as acra:BSY15_422. These are probably homologs, not this organism's own genes.

- H2O + NAD -> AMP + 2 H+ + Nicotinamide ribonucleotide in the cytosol. NAD diphosphatase (EC 3.6.1.22, 3.6.1.9), encoded by acra:BSY15_422.
- Nicotinamide ribonucleotide + ATP <-> NAD + PPi in the cytosol. Atp:Nicotinamide-Nucleotide Adenylyltransferase, Nucleus (EC 2.7.7.1, 2.7.7.18), encoded by smf:Smon_0517 or lmn:LM5578_1630 or lbw:C3V36_10360 or mul:MUL_3692.
- N-Ribosylnicotinamide + ATP <-> ADP + H+ + Nicotinamide ribonucleotide in the cytosol. ATP:N-ribosylnicotinamide 5'-phosphotransferase (EC 2.7.1.22), encoded by smf:Smon_0517.
- H2O + Nicotinamide ribonucleotide <-> NH3 + Nicotinate ribonucleotide in the cytosol. Nicotinamide-D-ribonucleotide amidohydrolase (EC 3.5.1.42), encoded by lmn:LM5578_1538.
- Nicotinate ribonucleotide + ATP -> Deamido-NAD + PPi in the cytosol. Atp:Nicotinamide-Nucleotide Adenylyltransferase, Nucleus (EC 2.7.7.1, 2.7.7.18), encoded by smf:Smon_0517 or lmn:LM5578_1630 or lbw:C3V36_10360 or mul:MUL_3692.
- ATP + NH3 + Deamido-NAD -> NAD + PPi + AMP + 2 H+ in the cytosol. Nad(+) Synthetase (EC 6.3.1.5, 6.3.5.1), encoded by lmn:LM5578_1176 or ble:BleG1_2142.
- H2O + Deamido-NAD <-> AMP + 2 H+ + Nicotinate ribonucleotide in the cytosol. Deamino-NAD+ nucleotidohydrolase (EC 3.6.1.22, 3.6.1.9), encoded by acra:BSY15_422.
- PPi + Nicotinate ribonucleotide <-> PRPP + Niacin in the cytosol. Nicotinate Phosphoribosyltransferase (EC 2.4.2.11), encoded by aaxa:NCTC10138_01451 or lmo:lmo1092.
- Nicotinate D-ribonucleoside + Phosphate <-> Niacin + H+ + Ribose 1-phosphate in the cytosol. Nicotinate D-ribonucleoside:orthophosphate ribosyltransferase (EC 2.4.2.1), encoded by lmo:lmo1953 or lmo:lmo1856.
- H2O + Nicotinamide <-> NH3 + Niacin in the cytosol. Nicotinamidase (EC 3.5.1.19, 3.5.1.4), encoded by lmo:lmo2571.
- Phosphate + N-Ribosylnicotinamide <-> Nicotinamide + H+ + Ribose 1-phosphate in the cytosol. N-Ribosylnicotinamide:orthophosphate ribosyltransferase (EC 2.4.2.1), encoded by lmo:lmo1953 or lmo:lmo1856.
- H2O + Nicotinate ribonucleotide -> Phosphate + Nicotinate D-ribonucleoside in the cytosol. Nicotinate D-ribonucleotide phosphohydrolase (EC 3.1.3.5), encoded by pdh:B9T62_01610 or pbut:DTO10_09525 or lmr:LMR479A_0138 or bih:BIP78_1623.
- H2O + Nicotinamide ribonucleotide <-> Phosphate + N-Ribosylnicotinamide in the cytosol. Nicotinamide ribonucleotide phosphohydrolase (EC 3.1.3.5), encoded by pdh:B9T62_01610 or pbut:DTO10_09525 or lmr:LMR479A_0138 or bih:BIP78_1623.
- ATP + NAD <-> NADP + ADP + H+ in the cytosol. Rxnbwi-19.X (EC 2.7.1.23), encoded by lmo:lmo0968 or lmo:lmo1586.
- 2,5-Dihydroxypyridine + O2 -> N-Formyl maleamic acid + H+ in the cytosol. 2,5-Dihydroxypyridine:Oxygen 5,6-Oxidoreductase (EC 1.13.11.9), encoded by has:Halsa_0295.
- O2 + L-Aspartate -> Iminoaspartate + H2O2 in the cytosol. L-Aspartate Oxidase (EC 1.4.3.16), encoded by lmn:LM5578_2225.
- Glycerone-phosphate + Iminoaspartate -> Quinolinate + 2 H2O + Phosphate + H+ in the cytosol. Quinolinate Synthase (EC 2.5.1.72), encoded by lmn:LM5578_2227 or saga:M5M_19155.

Genes: smf:Smon_0517, lmn:LM5578_1630, lbw:C3V36_10360, mul:MUL_3692, lmn:LM5578_1176, ble:BleG1_2142, lmo:lmo1953, lmo:lmo1856, acra:BSY15_422, lmo:lmo0968, lmo:lmo1586, lmn:LM5578_1538, lmo:lmo2571, aaxa:NCTC10138_01451, lmo:lmo1092, has:Halsa_0295, lmn:LM5578_2225, pdh:B9T62_01610, pbut:DTO10_09525, lmr:LMR479A_0138, bih:BIP78_1623, lmn:LM5578_2227, saga:M5M_19155

Subsystem: Nicotinate and nicotinamide metabolism